One subsystem of 241209_NGAM_coef_update_GAM (AzizBenA/iABA974_SoF1_GEM), a genome-scale metabolic model of an organism or community that the file does not name: 5 reactions and 3 genes.
The model file names no subsystems; reactions are grouped by the subsystem or pathway that their identifiers have in BiGG, VMH, KEGG or MetaCyc, so a group may be only a fragment of its pathway.

- DAMP + DATP <=> 2 DADP in the cytosol. Adenylate kinase (d form), encoded by AAFOLC_13950.
- ADPglucose + H2O => AMP + D-Glucose 1-phosphate + 2 H+ in the cytosol. ADPglucose diphosphatase (EC 3.6.1.13, 3.6.1.21, 3.6.1.9), no gene assigned.
- CMP + CTP <=> 2 CDP in the cytosol. Adenylate kinase, encoded by AAFOLC_13950.
- CTP + DCMP <=> CDP + DCDP in the cytosol. Adenylate kinase, encoded by AAFOLC_13950.
- ATP + H+ + Sulfate => Adenosine 5'-phosphosulfate + Diphosphate in the cytosol. Sulfate adenylyltransferase (EC 2.7.7.4), encoded by AAFOLC_15410 or (AAFOLC_15410 and AAFOLC_15415).

Genes: AAFOLC_13950, AAFOLC_15410, AAFOLC_15415

Subsystem: Nucleotides